One subsystem of SRR9220595.asm1 (Gibbons-Lab/2021_microbiome_course_data), a genome-scale metabolic model of an organism or community that the file does not name: 18 reactions and 32 genes.
The model file names no subsystems; reactions are grouped by the subsystem or pathway that their identifiers have in BiGG, VMH, KEGG or MetaCyc, so a group may be only a fragment of its pathway.

- Aminoacetone + H+ + NADH <=> 1-Aminopropan-2-ol + NAD+ in the cytosol. Aminopropanol dehydrogenase reversible (EC 1.1.1.75, 2.3.1.37), encoded by k141_1_88.
- L-Aspartate + ATP <=> 4-Phospho-L-aspartate + ADP in the cytosol. Aspartate kinase (EC 2.7.2.4), encoded by k141_1_83 or k141_461_45 or k141_46_14.
- L-Aspartate 4-semialdehyde + NADP+ + Phosphate <=> 4-Phospho-L-aspartate + H+ + NADPH in the cytosol. Aspartate-semialdehyde dehydrogenase (EC 1.2.1.11), encoded by k141_200_94 or k141_219_113.
- L-Allo-threonine + NADP+ <=> L-2-Amino-3-oxobutanoate + H+ + NADPH in the cytosol. L-allo-threonine dehydrogenase (EC 1.1.1.381), encoded by k141_143_52.
- L-Homoserine + NADP+ <=> L-Aspartate 4-semialdehyde + H+ + NADPH in the cytosol. Homoserine dehydrogenase (NADPH) (EC 1.1.1.3), encoded by k141_1_83 or k141_461_45.
- L-Aspartate 4-semialdehyde + Pyruvate => 2,3-Dihydrodipicolinate + 2 H2O + H+ in the cytosol. Dihydrodipicolinate synthase, encoded by k141_352_68 or k141_584_29.
- 2,3-Dihydrodipicolinate + H+ + NADPH => NADP+ + 2,3,4,5-Tetrahydrodipicolinate in the cytosol. Dihydrodipicolinate reductase (NADPH) (EC 1.3.1.26), encoded by k141_461_74.
- H2O + Succinyl-CoA + 2,3,4,5-Tetrahydrodipicolinate => CoA + N-Succinyl-2-L-amino-6-oxoheptanedioate in the cytosol. Tetrahydrodipicolinate succinylase (EC 2.3.1.117), encoded by k141_161_85 or k141_461_205.
- 2-Oxoglutarate + N-Succinyl-LL-2,6-diaminoheptanedioate <=> L-Glutamate + N-Succinyl-2-L-amino-6-oxoheptanedioate in the cytosol. Succinyldiaminopimelate transaminase (EC 2.6.1.17), encoded by k141_106_71 or k141_200_22 or k141_219_156 or k141_221_186 or k141_253_20 or k141_467_116 or k141_745_127.
- ATP + L-Homoserine => ADP + H+ + O-Phospho-L-homoserine in the cytosol. Homoserine kinase (EC 2.7.1.39), encoded by k141_461_46.
- H2O + O-Phospho-L-homoserine => Phosphate + L-Threonine in the cytosol. Threonine synthase (EC 4.2.3.1), encoded by k141_461_47.
- L-Threonine => Acetaldehyde + Glycine in the cytosol. Threonine aldolase (EC 4.1.2.48, 4.1.2.5), encoded by k141_220_29 or k141_352_197.
- H2O + L-Threonine O-3-phosphate => Phosphate + L-Threonine in the periplasm. Phospho-L-threonine phosphatase (periplasmic) (EC 3.1.3), encoded by k141_161_11 or k141_46_49.
- H2O + N-Succinyl-LL-2,6-diaminoheptanedioate => LL-2,6-Diaminoheptanedioate + Succinate in the cytosol. Succinyl-diaminopimelate desuccinylase (EC 3.5.1.18), encoded by k141_352_60 or k141_429_9.
- LL-2,6-Diaminoheptanedioate <=> Meso-2,6-Diaminoheptanedioate in the cytosol. Diaminopimelate epimerase (EC 5.1.1.7), encoded by k141_504_41.
- Meso-2,6-Diaminoheptanedioate + H+ => CO2 + L-Lysine in the cytosol. Diaminopimelate decarboxylase (EC 4.1.1.20), encoded by k141_221_17.
- H+ + L-Lysine => 1,5-Diaminopentane + CO2 in the cytosol. Lysine decarboxylase (EC 4.1.1.18), encoded by k141_461_226 or k141_584_78 or k141_584_93.
- L-Allo-threonine => Acetaldehyde + Glycine in the cytosol. L-allo-Threonine Aldolase, encoded by k141_220_29 or k141_352_197.

Subsystem: Threonine and Lysine Metabolism